L_lactis_NZ9000 (DriesClose/Validation-PaRMMoSaHN): succinate to cytochrome c oxidase via plastocyanin
Organism: an organism or community that the file does not name
6 reactions and 1 gene.

1. fumarate reductase (rxn08527_c0), EC 1.3.5.1
   Fumarate + Menaquinol 8 => Succinate + Menaquinone 8  (cytosol)
   Genes: KDHFCO_02040

2. fumarate reductase complex (i.e. FRD, involved in anaerobic respiration, repressed in aerobic respiration) (rxn09272_c0), EC 1.3.5.1
   Succinate + Ubiquinone-8 => Fumarate + Ubiquinol-8  (cytosol)

3. fumarate reductase (rxn08528_c0), EC 1.3.5.1
   Fumarate + 2-Demethylmenaquinol 8 => Succinate + 2-Demethylmenaquinone 8  (cytosol)
   Genes: KDHFCO_02040

4. Succinic dehydrogenase (rxn09417_c0), EC 1.3.5.1
   Succinate + Ubiquinone-6 => Fumarate + Ubiquinol-6  (cytosol)

5. succinate dehydrogenase (menaquinol 7:0 proton) (rxn13706_c0), EC 1.3.5.1
   Fumarate [cytosol] + mql7 [extracellular space] <=> Succinate [cytosol] + Menaquinone 7 [extracellular space]
   Genes: KDHFCO_02040

6. succinate dehydrogenase (methylmenaquinol 7: 0proton) (rxn13707_c0), EC 1.3.5.1
   Fumarate [cytosol] + methymenaquinol 7 [extracellular space] => Succinate [cytosol] + methylmenaquinone 7 [extracellular space]
   Genes: KDHFCO_02040